Sphingolipid metabolism in an organism or community that the file does not name
Subsystem of BR_RA_Cellulose (itsamit/BovineGut), a genome-scale metabolic model of an organism or community that the file does not name. It holds 6 reactions and 18 genes.
The model file names no subsystems; reactions are grouped by the subsystem or pathway that their identifiers have in BiGG, VMH, KEGG or MetaCyc, so a group may be only a fragment of its pathway.

reaction | equation | compartment | EC | gene rule | PMID
beta-D-Galactosyl-1,4-beta-D-glucosylceramide galactohydrolase | LacCer + H2O <=> Galactose + Glucocerebroside | c0br | 3.2.1.23 | fig|6666666.1104739.peg.1930 or fig|6666666.1104739.peg.1436 or fig|6666666.1104739.peg.1735 or fig|6666666.1104739.peg.1291 | -
beta-D-Galactosyl-1,4-beta-D-glucosylceramide galactohydrolase | H2O + LacCer <=> beta D-Galactose + Glucocerebroside | c0br | 3.2.1.23 | fig|6666666.1104739.peg.1436 or fig|6666666.1104739.peg.1291 or fig|6666666.1104739.peg.1735 or fig|6666666.1104739.peg.1930 | -
Acylneuraminyl hydrolase | Neu5Ac + Cerebroside <=> GM4 + H2O | c0br | 3.2.1.18 | fig|6666666.1104739.peg.1113 or fig|6666666.1104739.peg.1313 or fig|6666666.1104739.peg.1311 or fig|6666666.1104739.peg.1251 or fig|6666666.1104739.peg.1312 | -
beta-D-Galactosyl-1,4-beta-D-glucosylceramide galactohydrolase | LacCer + H2O <=> Galactose + Glucocerebroside | c0ra | 3.2.1.23 | fig|6666666.1104744.peg.224 or fig|6666666.1104744.peg.1811 or fig|6666666.1104744.peg.1139 or fig|6666666.1104744.peg.3015 or fig|6666666.1104744.peg.3674 or fig|6666666.1104744.peg.2919 | -
beta-D-Galactosyl-1,4-beta-D-glucosylceramide galactohydrolase | H2O + LacCer <=> beta D-Galactose + Glucocerebroside | c0ra | 3.2.1.23 | fig|6666666.1104744.peg.3674 or fig|6666666.1104744.peg.2919 or fig|6666666.1104744.peg.1811 or fig|6666666.1104744.peg.224 or fig|6666666.1104744.peg.3015 or fig|6666666.1104744.peg.1139 | -
Acylneuraminyl hydrolase | Neu5Ac + Cerebroside <=> GM4 + H2O | c0ra | 3.2.1.18 | fig|6666666.1104744.peg.3147 or fig|6666666.1104744.peg.3054 or fig|6666666.1104744.peg.1956 | -

Genes: fig|6666666.1104739.peg.1930, fig|6666666.1104739.peg.1436, fig|6666666.1104739.peg.1735, fig|6666666.1104739.peg.1291, fig|6666666.1104739.peg.1113, fig|6666666.1104739.peg.1313, fig|6666666.1104739.peg.1311, fig|6666666.1104739.peg.1251, fig|6666666.1104739.peg.1312, fig|6666666.1104744.peg.224, fig|6666666.1104744.peg.1811, fig|6666666.1104744.peg.1139, fig|6666666.1104744.peg.3015, fig|6666666.1104744.peg.3674, fig|6666666.1104744.peg.2919, fig|6666666.1104744.peg.3147, fig|6666666.1104744.peg.3054, fig|6666666.1104744.peg.1956